One subsystem of GCA_025147325.1 (dienerlab/2026_strain_course), a genome-scale metabolic model of an organism or community that the file does not name: 26 reactions and 3 genes.

1. Adenosine 5'-monophosphate phosphohydrolase, EC 3.1.3.5
   H2O + AMP -> Phosphate + Adenosine  (cytosol)
   Genes: CP102262_1_117

2. Adenosine:phosphate alpha-D-ribosyltransferase, EC 2.4.2.1
   Phosphate + Adenosine <-> Adenine + Ribose 1-phosphate  (cytosol)
   Genes: CP102262_1_1322 or CP102262_1_3127

3. Deoxyadenosine:orthophosphate ribosyltransferase, EC 2.4.2.1
   Phosphate + Deoxyadenosine <-> Adenine + deoxyribose-1-phosphate  (cytosol)
   Genes: CP102262_1_1322 or CP102262_1_3127

4. Deoxyguanosine:orthophosphate ribosyltransferase, EC 2.4.2.1
   Phosphate + Deoxyguanosine <-> Guanine + deoxyribose-1-phosphate  (cytosol)
   Genes: CP102262_1_1322 or CP102262_1_3127

5. guanosine:phosphate alpha-D-ribosyltransferase, EC 2.4.2.1
   Phosphate + Guanosine <-> Ribose 1-phosphate + Guanine  (cytosol)
   Genes: CP102262_1_1322 or CP102262_1_3127

6. inosine:phosphate alpha-D-ribosyltransferase, EC 2.4.2.1
   Phosphate + Inosine <-> Ribose 1-phosphate + HYXN  (cytosol)
   Genes: CP102262_1_1322 or CP102262_1_3127

7. Deoxyinosine:orthophosphate ribosyltransferase, EC 2.4.2.1
   Phosphate + Deoxyinosine <-> HYXN + deoxyribose-1-phosphate  (cytosol)
   Genes: CP102262_1_1322 or CP102262_1_3127

8. deoxyuridine:orthophosphate 2-deoxy-D-ribosyltransferase, EC 2.4.2.1
   Phosphate + Deoxyuridine <-> Uracil + deoxyribose-1-phosphate  (cytosol)
   Genes: CP102262_1_1322 or CP102262_1_3127

9. purine-nucleoside:phosphate ribosyltransferase, EC 2.4.2.1
   Phosphate + Nebularine <-> Ribose 1-phosphate + Purine  (cytosol)
   Genes: CP102262_1_1322 or CP102262_1_3127

10. Cytidine-5'-monophosphate phosphohydrolase, EC 3.1.3.5
   H2O + CMP -> Phosphate + Cytidine  (cytosol)
   Genes: CP102262_1_117

11. Uridine 5'-monophosphate phosphohydrolase, EC 3.1.3.5
   H2O + UMP -> Phosphate + Uridine  (cytosol)
   Genes: CP102262_1_117

12. Inosine 5'-monophosphate phosphohydrolase, EC 3.1.3.5
   H2O + IMP -> Phosphate + Inosine  (cytosol)
   Genes: CP102262_1_117

13. Guanosine 5'-monophosphate phosphohydrolase, EC 3.1.3.5
   H2O + GMP -> Phosphate + Guanosine  (cytosol)
   Genes: CP102262_1_117

14. Thymidylate 5'-phosphohydrolase, EC 3.1.3.5
   H2O + dTMP -> Phosphate + Thymidine  (cytosol)
   Genes: CP102262_1_117

15. 2'-Deoxycytidine 5'-monophosphate phosphohydrolase, EC 3.1.3.5
   H2O + dCMP -> Phosphate + Deoxycytidine  (cytosol)
   Genes: CP102262_1_117

16. 2'-Deoxyguanosine 5'-monophosphate phosphohydrolase, EC 3.1.3.5
   H2O + dGMP -> Phosphate + Deoxyguanosine  (cytosol)
   Genes: CP102262_1_117

17. 2'-Deoxyadenosine 5'-monophosphate phosphohydrolase, EC 3.1.3.5
   H2O + dAMP -> Phosphate + Deoxyadenosine  (cytosol)
   Genes: CP102262_1_117

18. 2'-Deoxyuridine 5'-monophosphate phosphohydrolase, EC 3.1.3.5
   H2O + dUMP -> Phosphate + Deoxyuridine  (cytosol)
   Genes: CP102262_1_117

19. Nicotinamide ribonucleotide phosphohydrolase, EC 3.1.3.5
   H2O + Nicotinamide ribonucleotide -> Phosphate + N-Ribosylnicotinamide  (cytosol)
   Genes: CP102262_1_117

20. N-Ribosylnicotinamide:orthophosphate ribosyltransferase, EC 2.4.2.1
   Phosphate + N-Ribosylnicotinamide -> H+ + Ribose 1-phosphate + Nicotinamide  (cytosol)
   Genes: CP102262_1_1322 or CP102262_1_3127

21. Xanthosine 5'-phosphate phosphohydrolase, EC 3.1.3.5
   H2O + XMP -> Phosphate + Xanthosine  (cytosol)
   Genes: CP102262_1_117

22. Xanthosine:orthophosphate ribosyltransferase, EC 2.4.2.1
   Phosphate + Xanthosine -> Ribose 1-phosphate + XAN  (cytosol)
   Genes: CP102262_1_1322 or CP102262_1_3127

23. Nicotinate D-ribonucleotide phosphohydrolase, EC 3.1.3.5
   H2O + Nicotinate ribonucleotide -> Phosphate + Nicotinate D-ribonucleoside  (cytosol)
   Genes: CP102262_1_117

24. Nicotinate D-ribonucleoside:orthophosphate ribosyltransferase, EC 2.4.2.1
   Phosphate + Nicotinate D-ribonucleoside -> H+ + Ribose 1-phosphate + Niacin  (cytosol)
   Genes: CP102262_1_1322 or CP102262_1_3127

25. 5'-ribonucleotide phosphohydrolase, EC 3.1.3.5
   H2O + 5'-Ribonucleotide -> H+ + Phosphate + Ribonucleoside  (cytosol)
   Genes: CP102262_1_117

26. 5'-nucleotidase (dIMP), EC 3.1.3.5
   H2O + dIMP -> Phosphate + Deoxyinosine  (cytosol)
   Genes: CP102262_1_117

Genes: CP102262_1_117, CP102262_1_1322, CP102262_1_3127

Subsystem: guanosine nucleotides degradation III